blankName (saracardoso/Metabolic_Models): Exchange/demand reactions
Organism: Homo sapiens
1497 reactions.

- H+ [extracellular] + inositol-1-phosphate [extracellular] -> H+ [cytosol] + inositol-1-phosphate [cytosol]. Transport of Myo-Inositol 1-Phosphate, Proton Symport, no gene assigned. PMID 8145081. Closed in the default model.
Boundary reactions, extracellular, both ways: benzo[a]pyrene; naphthalene; aflatoxin B1; trichloroethene; bromobenzene; 7,12-dimethylbenz[a]anthracene; 4-(n-nitrosomethylamino)-1-(3-pyridyl)-1-butanone; 1-nitronaphthalene; 1,1-dichloroethylene; 1,2-dibromoethane; TAG-extraction; propanoate; butyrate; valeric acid; hexanoic acid; octanoic acid; nonanoic acid; decanoic acid; glucose; linoleate; linolenate; phytanic acid; histidine; isoleucine; leucine; lysine; methionine; phenylalanine; threonine; tryptophan; valine; H2O; O2; VLDL; HDL; LDL; chylomicron remnant; VLDL remnant; HDL remnant; LDL remnant; CO2; alanine; asparagine; glutamine; tyrosine; cysteine; arginine; glycine; proline; serine; aspartate; glutamate; Pi; NH3; sulfate; urate; Fe2+; HCO3-; H+; choline; ethanolamine; glycerol; acetate; ornithine; sulfite; methylimidazoleacetic acid; 4-aminobutyrate; dopamine; noradrenaline; 5-hydroxy-L-tryptophan; adrenaline; Fe3+; D-aspartate; D-alanine; ethanol; 5-formyl-THF; H2S; 1-methylnicotinamide; thiamin-PPP; biotin; biocytin; keratan sulfate I; keratan sulfate I, degradation product 1; keratan sulfate II (core 2-linked); keratan sulfate II (core 4-linked); chondroitin sulfate C (GalNAc6S-GlcA) proteoglycan; chondroitin sulfate D (GlcNAc6S-GlcA2S) proteoglycan; chondroitin sulfate E (GalNAc4,6diS-GlcA) proteoglycan; hyaluronate; de-Fuc form of PA6; PA6; n2m2nmasn; sialyl-Tn antigen; disialyl-T antigen; estradiol-17beta 3-glucuronide; sarcosine; acetoacetate; pyruvate; (R)-3-hydroxybutanoate; L-lactate; D-lactate; mannose; xylitol; fructose; galactose; ADP-ribose; nicotinate; riboflavin; pyridoxine; pantothenate; folate; retinol; iodide; nitrite; chloride; alpha-tocopherol; alpha-tocotrienol; gamma-tocopherol; gamma-tocotrienol; ITP; dITP; ascorbate; thiamin; hydrogen-cyanide; homoserine; leukotriene F4; oxalate; lipoic acid; glucosamine; selenate; 2-acetyl-1-alkyl-sn-glycero-3-phosphocholine; citrulline; D-xylose; glycophosphatidylinositol-(GPI)-anchored-protein-precursor; 10-formyl-THF; 10-formyl-THF-glu(7); 13-cis-retinoyl-glucuronide; 24R,25-dihyoxyvitamin D2; 25-hydroxyvitamin D2; calcidiol; 2-hydroxybutyrate; 2-methylcitrate; 3,4-dihydroxyphenylethyleneglycol; L-dopa; cGMP; L-3-amino-isobutanoate; D-3-amino-isobutanoate; 4-hydroxy-debrisoquine; 4-hydroxyphenylacetate; isocaproic-aldehyde.
Boundary reactions, extracellular, both ways: 4-pyridoxate; 5-alpha-dihydrotestosterone; 5alpha-dihydrotestosterone-glucuronide; 5-hydroxy-omeprazole; 5-methyl-THF; heptaglutamyl-folate(DHF); heptaglutamyl-folate(THF); L-arabitol; acetaldehyde; acetone; type III A glycolipid; type IIIAb; 3,8-LD1; disialylgalactosylgloboside; adenine; adenosine; ADP; ADP-ribose-2-phosphate; etiocholan-3alpha-ol-17-one 3-glucuronide; AKG; beta-alanine; aldosterone; AMP; androsterone; androsterone-glucuronide; antipyrine; 20alpha-hydroxy-4-pregnen-3-one; aquacob(III)alamin; L-arabinose; bilirubin-bisglucuronoside; bilirubin; cAMP; beta-carotene; (-)-trans-carveol; cys-gly; cholate; glycocholate; taurocholate; glycochenodeoxycholate; taurochenodeoxycholate; cholesterol; citrate; CMP; CO; creatine; cytosine; L-carnitine; cortisol; corticosterone; cytidine; deoxycytidine; debrisoquin; dehydroascorbic acid; dehydroepiandrosterone sulfate; dihydrofolate; deoxyinosine; edaravone; dopamine-3-O-sulfate; deoxyuridine; aflatoxin B1-exo-8,9-epoxide; estradiol-17beta; 16-glucuronide-estriol; estrone-glucuronide; estrone 3-sulfate; formate; fucacgalfucgalacglcgalgluside heparan sulfate; IV3NeuAc,III3Fuc-nLc4Cer; IV3Neu5Ac,III4Fuc-Lc4Cer; fucfucfucgalacglc13galacglcgal14acglcgalgluside heparan sulfate; fucgalfucgalacglcgalgluside heparan sulfate; 6-deoxy-L-galactose; gal-glcnac-gal-globoside; galfuc12gal14acglcgalgluside heparan sulfate; galgalfucfucgalacglcgalacglcgal14acglcgalgluside heparan sulfate; galgalgalthcrm heparan sulfate; globoside; GD1beta; GD1c; GDP; betaine; glycerate; GMP; GP1calpha; GQ1b; GQ1balpha; guanosine; GT1a; GSSG; GSH; GTP; guanine; H2O2; 4-hydroxy-17beta-estradiol; hypoxanthine; IMP; inositol; inosine; cystine; leukotriene B4; leukotriene C4; LTD4; leukotriene E4; limonene; methanol; L-metanephrine; 3-mercaptolactate-cysteine-disulfide; methylglyoxal; NAD+; NADP+; nicotinamide; NO; norepinephrine sulfate; O2-; 9-O-acetylated-GD3; 9-O-acetylated-GT3; omeprazole; (1R,2S)-naphthalene 1,2-oxide; [protein]-L-lysine; phenylacetylglutamine; progesterone; prostaglandin D2; prostaglandin E1; prostaglandin E2; prostaglandin F2alpha; pyridoxamine; pyridoxal; ribitol; retinoate; retinoyl-glucuronide; ribose; (S)-3-sulfolactate; sphinganine-1-phosphate; sphingosine-1-phosphate; serotonin; succinate; sucrose; D-tagatose; taurine; thiocyanate; THF; thymine; thymidine; thyroxine; triiodothyronine; testosterone; testosterone glucuronide; thiosulfate; thromboxane A2; UDP; UMP.
Boundary reactions, extracellular, both ways: uracil; urea; uridine; UTP; vitamin D2; vitamin D3; 19-hydroxytestosterone; galactosylglycerol; maltodecaose; XTP; estriol; etiocholanolone; D-ornithine; D-arginine; ADP-glucose; ADP-mannose; D-ribulose; creatinine; glucose-1,6-bisphosphate; hyodeoxycholate; L-iduronic acid; agmatine; D-glucitol; G00022; G00032; G00086; N-acetyl-D-mannosamine; orotate; pyridoxal-phosphate; xanthurenate; homovanillate; G00040; G00079; G00083; V3(NeuAc)2-Gb5Cer; n5m2masn; coproporphyrin I; coproporphyrin III; gpi_sig; dgpi_prot heparan sulfate; dem2emgacpail_prot heparan sulfate; 3-deoxy-D-glycero-D-galacto-2-nonulosonic acid; mem2emgacpail_prot heparan sulfate; m3gacpail_prot heparan sulfate; spermine; glycogen; adrenic acid; eicosanoate; arachidonate; ATP; DPA; DHA; 1,2-diacylglycerol-LD-TAG pool; dihomo-gamma-linolenate; omega-3-arachidonic acid; elaidate; Leb Glycolipid; (S)-Glycerate; glycogenin G4G7; Glycogen, Structure 4 (Glycogenin-1,6-{2[1,4-Glc], [1,4-Glc]}); palmitate; palmitolate; cerotic acid; histamine; margaric acid; lignocerate; (6Z,9Z)-octadecadienoic acid; gamma-linolenate; 2-lysolecithin pool; 1-acylglycerol-3P pool; nervonic acid; stearate; oleate; PC-LD pool; PE-LD pool; PG-CL pool; Phytanate; PS-LD pool; pentadecylic acid; retinyl-ester; stearidonic acid; (6Z,9Z,12Z,15Z,18Z,21Z)-THA; (9Z,12Z,15Z,18Z,21Z)-TPA; (6Z,9Z,12Z,15Z,18Z)-TPA; (9Z,12Z,15Z,18Z)-TTA; EPA; myristic acid; cis-vaccenic acid; cholesterol-ester pool; CTP; dGMP; dGTP; glycerone; DHAP; FAD; formaldehyde; glucose-1-phosphate; 3-keto-beta-D-galactose; lactose-6-phosphate; 3-ketolactose; uroporphyrinogen I; coproporphyrinogen I; GM2; GM1; PRPP; UDP-glucose; CDP; antitrypsin; apoA1; prothrombin; MAM00186s; chitobiose; Chenodeoxycholate; taurolithocholate; glycolithocholate; tauroursodeoxycholate; glycoursodeoxycholate; sulfochenodeoxycholate; lithocholate; ursodeoxycholate; sulfoglycolithocholate; prostaglandin A1; prostaglandin A2; prostaglandin B2; prostaglandin E3; prostaglandin F1alpha; Cyanosulfurous Acid Anion; Cyanate; 2,3-cyclic-UMP; 3-UMP; hypochlorite; nitryl-chloride; gamma-CEHC-glucuronide; gamma-carboxyethyl-hydroxychroman; ceramide pool; hepoxilin A3; 3-Hydroxy Butyryl Carnitine; 3-Hydroxydodecanoylcarnitine; 3-Hydroxydecanoylcarnitine; 3-Hydroxyhexadecenoylcarnitine; 3-Hydroxyhexadecanoylcarnitine; 3-Hydroxy-Isovaleryl Carnitine; 3-Hydroxyoctadecadienoylcarnitine; 3-Hydroxyoctadecanoyl Carnitine; 3-Hydroxy-Tetradecanoyl Carnitine; 3-Hydroxy Tetradecenoyl-7-Carnitine; 3-Hydroxy Trans7,10-Hexadecadienoyl Carnitine; 3-Hydroxy Trans5,8Tetradecadienoyl Carnitine; Decanoyl Carnitine; Sebacoyl Carnitine.
Boundary reactions, extracellular, both ways: Dodecanedioyl Carnitine; Hexadecanedioic Acid Mono-L-Carnitine Ester; Malonyl Carnitine; O-butanoylcarnitine; Succinyl Carnitine; Tiglyl Carnitine; Glutaryl Carnitine; Hexanoyl Carnitine; Adipoyl Carnitine; L-octanoylcarnitine; Suberyl Carnitine; Lauroyl Carnitine; cis-erucic acid; behenic acid; Docosanedioicacid; Isovaleryl Carnitine; Tetradecadienoyl Carnitine; trans-4-hydroxy-L-proline; carnosine; 3alpha,12alpha-dihydroxy-5beta-cholanate; Glycylsarcosine; Leucylleucine; taurodeoxycholate; FMN; ubiquinone; ubiquinol; 4-hydroxyphenylpyruvate; 3-methyl-2-oxobutyrate; 2-oxo-3-methylvalerate; 4-methyl-2-oxopentanoate; 5-methylthioadenosine; 5-oxoproline; SAH; anthranilate; 2-phospho-D-glycerate; 5-hydroxyindoleacetate; phosphocholine; L-cystathionine; dimethylglycine; ethanolamine-phosphate; sn-glycerol-3-PC; glyceraldehyde; guanidinoacetate; homocysteine; isocitrate; 4-hydroxy-2-quinolinecarboxylic acid; L-2-aminoadipate; kynurenine; PEP; quinolinate; xanthosine; 3-phospho-D-glycerate; 3-hydroxyanthranilate; 3-hydroxy-L-kynurenine; sn-glycerol-3-phosphate; argininosuccinate; O-acetylcarnitine; O-propanoylcarnitine; octadecenoylcarnitine(5); stearoylcarnitine; L-palmitoylcarnitine; 8,9-EET; 12(S)-HPETE; 15(S)-HPETE; 15-Keto-Prostaglandin F2A; 4-hydroxyphenyllactate; 3-hydroxyisobutyrate; hydracrylate; 3-(3-Hydroxy-Phenyl)Propionate Hydroxy Derivative Glucuronide; 3-Methylhistidine; 4-acetamidobutanoate; gamma-butyrobetaine; 5,6-Dihydrouracil; provitamin D3; Acetyl-Glycine; N-acetylornithine; Adipic Acid; SAM; biliverdin; (S)-2-aminobutanoate; N-acetylmethionine; 13(S)-HPODE; 5(S)-HETE; prostaglandin J2; lipoxin A4; anandamide; 5,6-EET; 11,12-EET; 14,15-EET; 9(10)-EpOME; 12(13)-EpOME; 6-oxo-prostaglandin F1alpha; N-acetyl-L-alanine; beta-hydroxy-beta-methylbutyrate; 3-O-methyldopa; 6-trans-LTB4; 15(S)-HETrE; 15-deoxy-PGD2; androsterone sulfate; 15(S)-HEPE; leukotriene B5; 14,15-DiHETE; cortisone; Dodecanedioic Acid; N-formimino-L-glutamate; methylmalonate; Hexadecanediocacid; homogentisate; Homocitrulline; hexanoyl-CoA; linoleic-carnitine; L-pipecolate; (R)-mevalonate; L-hydroxylysine; Sebacicacid; Suberic Acid; Cia-5,8, Tetradecadienoic Acid; N6,N6,N6-trimethyl-L-lysine; tetradecenoylcarnitine(5); thromboxane B2; urocanate; 10-HETE; 3-(3-Hydroxy-Phenyl)Propionate; 3-methoxytyramine; 5-aminolevulinate; D-Arabitol; N-acetyl-L-glutamate; allantoin; cis-gondoic acid; lauric acid; glycolate; L-cysteate; phenylacetate; 3-phosphoserine; (9E)-tetradecenoic acid; hippurate; benzoate; P-Cresol; P-Cresol Sulfate; normetanephrine; 16alpha-hydroxyestrone; retinal; L-Prolinylglycine; dihydrobiopterin; tetrahydrobiopterin; SM pool; L-Homocystine; F1alpha; N-acetylgalactosamine; N-acetylneuraminate.
Boundary reactions, extracellular, both ways: creatine-phosphate; azelaic acid; O-methylhippurate; glycogenin G4G4; 3alpha,7alpha-dihydroxy-5beta-cholestanate; 3alpha,7alpha,12alpha-trihydroxy-5beta-cholestanate; 7alpha-hydroxycholest-4-en-3-one; 7alpha,12alpha-dihydroxycholest-4-en-3-one; 7-Ketolithocholate; 2-oxobutyrate; D-gluconic acid; fumarate; Glycylleucine; Glycylproline; malate; PPi; indoleacetate; NH4+; galactitol; D-glucarate; glucuronate; putrescine; spermidine; xanthine; 4-hydroxybenzoate; 3,4-dihydroxyphenylacetate; phenylpyruvate; tyramine; 2-hydroxyphenylacetate; lanosterol; vanillylmandelate; glyoxalate; isovalerylglycine; Succinylacetone; 2-Hydroxy-3-Methyl-Valerate; 2-Hydroxy-Isovalerate; 2-Methyl-3-Hydroxy-Valerate; 3-Hydroxy-3-Methyl-Glutarate; 3-Hydroxy-Glutarate; 3-Hydroxy-Adipate; 3-Hydroxy-Sebacic Acid; 3-Hydoxy-Suberic Acid; 4-Hydroxy-Butyrate; 7Z,10Z-Hexadecadienoic Acid; (Z,Z,Z)-7,10,13-Hexadecatrienoic Acid; Trans-Delta-2-Heptadecanoic Acid; 5,8,11,14,17-Eicosapentenoic Acid; N-acetyl-L-cysteine; 4-coumarate; 15(R)-HEPE; ecgonine-methyl ester; 12-hydroxy-arachidonate; 18-hydroxy-arachidonate; squalene; 5-guanidino-2-oxopentanoate; 4-androstene-3,17-dione; dehydroepiandrosterone; 16alpha-hydroxydehydroepiandrosterone; 5alpha-androstane-3,17-dione; 5alpha-androstane-3alpha,17beta-diol; estrone; 2-hydroxyestrone; 2-hydroxyestradiol-17beta; 2-methoxyestrone; 2-methoxyestradiol-17beta; 21-hydroxyallopregnanolone; 11-deoxycortisol; 11-deoxycorticosterone; pregnenolone; allopregnanolone; 17alpha-hydroxyprogesterone; 17alpha-hydroxypregnenolone; 5alpha-pregnane-3,20-dione; pregnenolone sulfate; 17alpha-hydroxypregnenolone sulfate; 24-hydroxycholesterol; 26-hydroxycholesterol; 25-hydroxycholesterol; desmosterol; cholesterol-sulfate; 3-iodo-L-tyrosine; 3,5-diiodo-L-tyrosine; 13-cis-retinoate; 9-cis-retinoate; 2,5-dihydroxybenzoate; 3,4-dihydroxymandelate; formyl-N-acetyl-5-methoxykynurenamine; peroxynitrite; (18R)-HEPE; 5(S)-HEPE; 5,15-DiHETE; 15-deoxy-prostaglandin J2; 11-dehydro-thromboxane B2; 4-hydroxy-2-nonenal; homocysteine-thiolactone; gamma-glutamyl-cysteine; N8-acetylspermidine; 5-methoxytryptophol; melatonin; 6-hydroxymelatonin; picolinic acid; N-methylsalsolinol; salsolinol; uroporphyrin I; N-methylhistamine; porphobilinogen; 1,3-diaminopropane; methylamine; propane-1,2-diol; L-xylulose; D-xylulose; malonic-dialdehyde; sphingosine; hexadecenoylcarnitine(9); imidazole-4-acetate; 5-hydroxytryptophol; 5,10-methylene-THF; protoporphyrin; aminoacetone; quinonoid dihydrobiopterin; sphinganine; selenomethionine; N1-acetylspermidine; calcitriol; pristanic acid; 12,13-hydroxyoctadec-9(z)-enoate; 9,10-hydroxyoctadec-12(Z)-enoate; fructose-1,6-bisphosphate; cocaine; 5-amino-2-oxopentanoic acid; apoC1; apoE; Dopamine 4-O-Sulphate; Dopamine-4-O-Glucuronide; Dopamine-3-O-Glucuronide; 4-S-Glutathionyl-5,6-Dihydroxyindoline; 5-S-glutathionyl-dopamine; 1,2-dehydrosalsolinol; GD3; glucosylceramide pool; GM3; CMP-N-acetylneuraminate; 3,4-Dihydroxyphenylethanol; PI pool; 12(S)-HHT; 5-S-glutathionyl-L-dopa; Galactosyl Glucosyl Ceramide; GA1; Ganglioside Gm1; NADH.
Boundary reactions, extracellular, both ways: Ursodeoxycholic acid 3-sulfate; 12-HT or M-VI, 12-hydroxy tacrolimus; 1,4-Dihydroxy-midazolam; 2-hydroxy-atorvastatin-lactone-glucuronide; 3'-S-hydroxy-pravastatin; 3'-S-hydroxy-pravastatin-tetranor; 4-hydroxy-atorvastatin-lactone / para-hydroxy-atorvastatin lactone; 6'-beta-hydroxy-lovastatin lactone form; 6'-exomethylene-lovastatin-acid form; 6'-exomethylene-lovastatin lactone form; acetaminophen/paracetamol; allopurinol; AM19 (cyclosporine); AM9 (cyclosporine); atorvastatin-lactone; cyclosporine; deoxy-fluvastatin-dinor; desacyl dehydro-pravastatin; fluvastatin; ibuprofen-R; ibuprofen-S; 3'-hydroxy-iso-delta-4',5'-hydroxy acid form of lovastatin; lovastatin lactone form; Midazolam; Nitropyridine metabolite of nifedipine; hydroxy metabolite of nifedipine; oxypurinol; pravastatin; sulphate-conjugate-acetaminophen; Tacrolimus; 2-arachidonoylglycerol; TAG-chylomicron pool; 1,2-diacylglycerol-chylomicron pool; fatty acid-chylomicron pool; 1-acylglycerol-chylomicron pool; fatty acid-VLDL pool; (10Z)-heptadecenoic acid; (11Z,14Z,17Z)-eicosatrienoic acid; (13Z)-eicosenoic acid; (13Z)-octadecenoic acid; (13Z,16Z)-docosadienoic acid; (7Z)-octadecenoic acid; 10,13,16,19-docosatetraenoic acid; 10,13,16-docosatriynoic acid; 12,15,18,21-tetracosatetraenoic acid; 13,16,19-docosatrienoic acid; 7-palmitoleic acid; 9-eicosenoic acid; 9-heptadecylenic acid; cis-cetoleic acid; henicosanoic acid; mead acid; nonadecylic acid; physeteric acid; tricosanoic acid; tridecylic acid; ximenic acid; bile-PC pool; retinyl palmitate; biomass; chenodiol; LacCer pool; steroids; xenobiotics; arachidonate derivatives; dehydrocholic acid; omega-muricholic acid; taurohyocholic acid; glycohyocholic acid; glycohyodeoxycholic acid; glycodehydrocholic acid; hyocholic acid; tauro-omega-muricholic acid; taurodehydrocholic acid.
Boundary reactions, extracellular, closed by default: chylomicron; SMCFA-blood-pool; heptylic acid; undecylic acid; NEFA blood pool in; NEFA blood pool out; phospholipids extracellular pool; PNP; lactose; thiamin-P; heme; dihydroneopterin; heparan sulfate proteoglycan; chondroitin sulfate A (GalNAc4S-GlcA) proteoglycan; chondroitin sulfate B - dermatan sulfate (IdoA2S-GalNAc4S) proteoglycan; hyaluronan biosynthesis, precursor 1; LPL; chitin-component; 1-organyl-2-lyso-sn-glycero-3-phosphocholine; 10-formyl-THF-glu(5); 10-formyl-THF-glu(6); fatty acid pool; (24R)-24,25-dihydroxycalciol; 4-nitrocatechol; 4-hydroxy-tolbutamide; 4-nitrophenyl-sulfate; 5alpha-dihydrotestosterone-sulfate; pentaglutamyl-folate(DHF); pentaglutamyl-folate(THF); hexaglutamyl-folate(DHF); 6beta-hydroxytestosterone; hexaglutamyl-folate(THF); N-acetylglucosamine; acetylcholine; sialyl(1,3)-sialyl(2,6)-galactosylgloboside; sialyl(2,3)-sialyl(2,6)-galactosylgloboside; VI3NeuAc-nLc6Cer; 1-alkyl-2-lysoglycerol-3-phosphocholine; alpha-pinene-oxide; (+)-alpha-pinene; bilirubin-monoglucuronoside; coumarin; deoxyadenosine; deoxyguanosine; digalactosylceramidesulfate; 2,6-dimethylheptanoyl-carnitine; deoxyribose; ebastine; hydroxylated-ebastine; III3Fuc-nLc6Cer; glycolipid; fucfuc132galacglcgal14acglcgalgluside heparan sulfate; fucfucfucgalacglcgal14acglcgalgluside heparan sulfate; lacto-N-fucopentaosyl-III-ceramide; fucosyl-galactosylgloboside; galfucgalacglcgal14acglcgalgluside heparan sulfate; (5-L-glutamyl)-L-amino acid; GP1c; umbelliferone; 6-hydroxypaclitaxel; IDP; leukotriene A4; maltose; maltotriose; nifedipine; hydroxy-nifedipine; hydroxide; perillyl alcohol; sphingosylphosphorylcholine; starch structure 1; starch structure 2; paclitaxel; tolbutamide; trehalose; 3,5,3-triiodothyronine-4-sulfate; testosterone sulfate; tyramine-O-sulfate; 12-hydroxydodecanoic acid; 14-hydroxytetradecanoic acid; 16-hydroxyhexadecanoic acid; phenylacetylglycine; itaconate; glycodeoxycholate; 4-nitrophenyl-phosphate; 5-L-gamma-glutamyl; spermine dialdehyde; G00082; glcnac-alpha-1,4-core 2; eumelanin; core 5; core 7; core 8; 4-hydroxyretinoic acid; dolichol; albumin; Fatty Acid 9-Cis-Retinol; ceramide-1P pool; (4Z,7Z,10Z,13Z,16Z)-DPA; Ley Glycolipid; Glycogen, Structure 5 (Glycogenin-2[1,4-Glc]); TAG-VLDL pool; cholest-5-ene-3beta,7alpha,24(S)-triol; cholest-5-ene-3beta,7alpha,25-triol; cholest-5-ene-3beta,7alpha,27-triol; 4-aminobutanal; 6-[(1S,2R)-1,2-dihydroxy-3-triphosphooxypropyl]-7,8-dihydropterin; dTMP; dTTP; isomaltose; gamma-glutamyl-beta-cyanoalanine; gamma-glutamyl-3-aminopropiononitrile; prostaglandin H2; prostaglandin I2; dTDP; L-3-cyanoalanine; antichymotrypsin; fibrinogen; haptoglobin; plasminogen; sulfotaurolithocholate; reverse triiodthyronine; prostaglandin B1; prostaglandin C1; prostaglandin C2; prostaglandin G2; malonyl-CoA; eicosanoyl-CoA; CoA; 3-oxodocosanoyl-CoA; spermine monoaldehyde; spermidine monoaldehyde 2; spermidine dialdehyde; hypothiocyanite; spermidine monoaldehyde 1; maltopentaose; beta-casomorphin; beta-casomorphin (1-6); neocasomorphin; neocasomorphin (1-5); apelin-13; apelin-(1-12); maltoheptaose; maltononaose; kinetensin; kinetensin 1-7; kinetensin 1-8; neuromedin N; neuromedin N(1-4); kinetensin 1-3; kinetensin 4-8.
Boundary reactions, extracellular, closed by default: N-acetyl-seryl-aspartyl-lysyl-proline; N-acetyl-seryl-aspartate; lysyl-proline; UDP-galactose; D-galactosyl-N-acylsphingosine; alloxan; alpha-CEHC-glucuronide; 3-carboxy-alpha-chromanol; D-alanyl-D-alanine; Beta-Glucans; Beta Glucan-Glycocholate Complex; Beta Glucan-Taurocholic Acid Complex; Beta Glucan-Taurodeoxycholic Acid Complex; Glycyl-Glycine; Gums; Guar Gum-Deoxyxholic Acid Complex; Guar Gum-Glycocholate Complex; Guar Gum-Taurocholic Acid Complex; Leucyl-Glycine; Pectin; Pectin-Deoxycholic Acid Complex; Pectin-Glycocholate Complex; Pectin-Taurocholic Acid Complex; Psyllium; Psillium-Glycocholic Acid Complex; Psyllium-Taurocholic Acid Complex; Psyllium-Taurodeoxycholic Acid Complex; S-Sulfo-L-Cysteine; cysteamine; dephospho-CoA; hypotaurine; phosphopantetheine; pantetheine; AICAR; N-carbamoyl-L-aspartate; 3-ureidopropionate; dCMP; xanthosine-5-phosphate; UDP-glucuronate; nicotinate ribonucleotide; orotidine-5-phosphate; (6Z,9Z)-octadecadienoylcarnitine; palmitoleoyl-carnitine; 3-Methyl-Thio-Propionate; 21-hydroxypregnenolone; 2-oxoadipate; 3-ureidoisobutyrate; dihydrothymine; 5(S)-HPETE; Acetyl-L-Lysine; Acetyl-Threonine; 2-Hydroxyadipic Acid; 19-Hydroxyandrost-4-Ene-3,17-Dione; lipoxin B4; N-acetyl-L-asparagine; 5,12,20-TriHETE; (9E)-octadecenoylcarnitine; homocarnosine; 20-COOH-LTB4; 20-OH-LTB4; inositol-1-phosphate; N-acetyl-L-aspartate; N-(omega)-hydroxyarginine; saccharopine; threonate; 1-Vaccenoyl-Cholesterol, Cholesterol-Ester (18:1, Delta 11); 1-Linoleoyl-Cholesterol, Cholesterol-Ester (18:2, Delta 9, 12); 1-Gamma-Linolenoyl-Cholesterol, Cholesterol-Ester (18:3, Delta 6, 9, 12); Cholesteryl Arachidonate, Cholesterol-Ester (20:4, Delta 5,8,11,14); 1-Timnodnoyl-Cholesterol, Cholesterol-Ester (20:5, Delta 5,8,11,14,17); Cholesteryl Docosahexanoate, Cholesterol-Ester (22:6, Delta 4,7,10,13,16,19); Acetyl Isoleucine (Chemspider Id: 9964364); N-Acetylleucine; Acetylhomoserine; Phenylacetylglycine_phacgly; Glycerol 2-Phosphate; OAA; Phenyllactate; maltotetraose; Alanyl-Arginyl-Cysteine; Alanyl-Arginyl-Glycine; Alanyl-Asparaginyl-Leucine; Alanyl-Glycyl-Lysine; Alanyl-Histidyl-Alanine; Alanyl-Lysine-Threonine; Arginyl-Alanyl-Alanine; Arginyl-Alanine-Phenylalanine; Arginyl-Alanyl-Threonine; Arginyl-Arginine; Arginyl-Arginyl-Lysine; Arginyl-Arginyl-Metheonine; Arginyl-Cystinyl-Glycine; Arginyl-Cystinyl-Serine; Arginyl-Glutamyl-Glutamate; Arginyl-Glutamyl-Proline; Arginyl-Glycyl-Glycine; Arginyl-Histidyl-Threonine; Arginyl-Leucyl-Phenylalanine; Arginyl-Lysyl-Aspartate; Arginyl-Phenylalanine-Arginine; Arginyl-Prolyl-Methionine; Arginyl-Prolyl-Threonine; Arginyl-Seryl-Serine; Argtyrval; Arginyl-Valyl-Cysteine; Arginyl-Valyl-Tryptophan; Asparaginyl-Asparaginyl-Arginine; Asparaginyl-Cysteinyl-Cysteine; Asparaginyl-Methionyl-Proline; Asparaginyl-Phenylalanyl-Aspartate; Asparaginyl-Phenylalanyl-Cysteine; Asparaginyl-Tyrosyl-Glycine; Asparaginyl-Tyrosyl-Phenylalanine; Asparaginyl-Tyrosyl-Threonine; Asparaginyl-Alanyl-Arginine; Aspartyl-Asparaginyl-Glutamate; Aspartyl-Glutamate; Aspartyl-Glutamyl-Proline; Aspartyl-Glutamyl-Tryptophan; Aspartyl-Histidyl-Cysteine; Aspartyl-Histidyl-Proline; Aspartyl-Lysyl-Glutamate; Aspartyl-Lysyl-Histidine; Aspartyl-Methionyl-Aspartate; Aspartyl-Prolyl-Lysine; Aspartyl-Valyl-Asparagine; Cystyl-Asparaginyl-Methionine; Cystyl-Aspartyl-Phenylalanine; Cystyl-Cysteine; Cystyl-Glutaminyl-Methionine; Cystyl-Glutamyl-Histidine; Cystyl-Glutamyl-Tryptophan; Cystyl-Leucyl-Threonine; Cystyl-Seryl-Methionine; Cystyl-Tyrosyl-Asparagine; Glutaminyl-Asparaginyl-Glutamine; Glutaminyl-Histidyl-Histidine; Glutaminyl-Histidyl-Lysine; Glutaminyl-Lysyl-Lysine; Glutaminyl-Lysyl-Tryptophan; Glutaminyl-Prolyl-Glutamate; Glutaminyl-Tryptophanyl-Glutamate; Glutaminyl-Tyrosyl-Leucine; Glutaminyl-Arginyl-Leucine; Glutaminyl-Asparaginyl-Leucine; Glutamyl-Glutamate; Glutamyl-Isoleucyl-Lysine; Glutamyl-Leucine; Glutamyl-Methionine; Glutamyl-Methioninyl-Histidine.
Boundary reactions, extracellular, closed by default: Glutamyl-Threonine; Glutamyl-Threonyl-Lysine; Glutamyl-Tryptophanyl-Alanine; Glycyl-Histidyl-Asparagine; Glycyl-Histidyl-Lysine; Glycyl-Lysyl-Cysteine; Glycyl-Lysyl-Phenylalanine; Glycyl-Tyrosyl-Lysine; Glycyl-Valyl-Histidine; Histidyl-Arginyl-Cysteine; Histidyl-Arginyl-Serine; Histidyl-Aspartate; Histidyl-Cystyl-Cysteine; Histidyl-Glutaminyl-Alanine; Histidyl-Glutamate; Histidyl-Glutamyl-Glutamine; Histidyl-Lysyl-Lysine; Histidyl-Histidyl-Lysine; Histidyl-Lysyl-Alanine; Histidyl-Lysyl-Glutamate; Histidyl-Lysyl-Isoleucine; Histidyl-Lysyl-Threonine; Histidyl-Lysyl-Valine; Histidyl-Methionine; Histidyl-Methionyl-Glutamine; Histidyl-Phenylalanyl-Arginine; Histidyl-Prolyl-Lysine; Histidyl-Tryptophanyl-Histidine; Isoleucyl-Arginyl-Isoleucine; Isoleucyl-Asparaginyl-Histidine; Isolecyl-Aspartate; Isolecyl-Glutaminyl-Glutamate; Isolecyl-Glycyl-Arginine; Isolecyl-Prolyl-Lysine; Isolecyl-Seryl-Arginine; Isolecyl-Tryptophanyl-Tyrosine; Leucyl-Alanyl-Arginine; Leucyl-Asparaginyl-Aspartate; Leucyl-Aspartyl-Lysine; Leucyl-Leucyl-Tryptophan; Leucyl-Proline; Leucyl-Prolyl-Arginine; Leucyl-Seryl-Tryptophan; Leucyl-Tryptophan; Leucyl-Tryptophanyl-Arginine; Leucyl-Tyrosyl-Tyrosine; Leucyl-Valine; Lysyl-Arginyl-Leucine; Lysyl-Cysteinyl-Histidine; Lysyl-Glutaminyl-Phenylalanine; Lysyl-Glutamyl-Glutamate; Lysyl-Lysyl-Lysine; Lysyl-Phenylalanyl-Isoleucine; Lysyl-Tryptophanyl-Arginine; Lysyl-Tyrosyl-Isoleucine; Lysyl-Valyl-Phenylalanine; Lysyl-Valyl-Tryptophan; Methionyl-Arginyl-Leucine; Methionyl-Asparaginyl-Tyrosine; Methionyl-Glutaminyl-Tyrosine; Methionyl-Glycyl-Arginine; Methionyl-Histidyl-Lysine; Methionyl-Methionyl-Isoleucine; Methionyl-Phenylalanyl-Arginine; Methionyl-Tryptophanyl-Phenylalanine; Phenylalanyl-Asparaginyl-Methionine; Phenylalanyl-Aspartate; Phenylalanyl-Glutaminyl-Phenylalanine; Phenylalanyl-Leucine; Phenylalanyl-Leucyl-Aspartate; Phenylalanyl-Leucyl-Histidine; Phenylalanyl-Lysyl-Alanine; Phenylalanyl-Lysyl-Proline; Phenylalanyl-Phenylalanine; Phenylalanyl-Phenylalaninyl-Asparagine; Phenylalanyl-Phenylalaninyl-Threonine; Phenylalanyl-Prolyl-Arginine; Phenylalanyl-Seryl-Tryptophan; Phenylalanyl-Threonyl-Lysine; Phenylalanyl-Tryptophanyl-Leucine; Phenylalanyl-Tyrosine; Phenylalanyl-Tyrosinyl-Glutamine; Phenylalanyl-Tyrosinyl-Lysine; Prolyl-Arginyl-Aspartate; Prolyl-Arginyl-Cysteine; Prolyl-Asparaginyl-Cysteine; Prolyl-Cysteine; Prolyl-Glutaminyl-Proline; Prolyl-Glutamatsyl-Lysine; Prolyl-Histidine; Prolyl-Histidyl-Tyrosine; Prolyl-Leucyl-Arginine; Prolyl-Lysyl-Proline; Prolyl-Phenylalanine; Prolyl-Prolyl-Arginine; Prolyl-Prolyl-Proline; Prolyl-Tryptophanyl-Lysine; Prolyl-Tryptophanyl-Threonine; Prolyl-Valyl-Glutamine; Seryl-Arginyl-Alanine; Seryl-Arginyl-Tryptophan; Seryl-Cysteinyl-Arginine; Seryl-Glycyl-Glutamate; Seryl-Lysyl-Histidine; Seryl-Phenylalanyl-Lysine; Seryl-Tryptophanyl-Histidine; Threonyl-Arginyl-Tyrosine; Threonyl-Asparaginyl-Tyrosine; Threonyl-Glutaminyl-Glutamate; Threonyl-Glutaminyl-Tyrosine; Threonyl-Histidinyl-Histidine; Threonyl-Isoleucyl-Arginine; Threonyl-Methionyl-Arginine; Threonyl-Phenylalanyl-Arginine; Threonyl-Seryl-Arginine; Threonyl-Threonyl-Arginine; Threonyl-Tyrosyl-Methionine; Tryptophanyl-Alanyl-Proline; Tryptophanyl-Arginyl-Alanine; Tryptophanyl-Aspartyl-Aspartate; Tryptophanyl-Glutaminyl-Glutamine; Tryptophanyl-Glutamyl-Glycine; Tryptophanyl-Glutamyl-Leucine; Tryptophanyl-Glutamyl-Proline; Tryptophanyl-Glutamyl-Tyrosine; Tryptophanyl-Glycyl-Leucine; Tryptophanyl-Glycyl-Phenylalanine; Tryptophanyl-Glycyl-Valine; Tryptophanyl-Histidyl-Methionine; Tryptophanyl-Isoleucyl-Lysine; Tryptophanyl-Isoleucyl-Tryptophan; Tryptophanyl-Leucyl-Valine; Tryptophanyl-Lysine; Tryptophanyl-Methionyl-Arginine; Tryptophanyl-Methionyl-Valine; Tryptophanyl-Phenylalanine; Tryptophanyl-Prolyl-Glycine; Tryptophanyl-Prolyl-Leucine; Tryptophanyl-Prolyl-Valine; Tryptophanyl-Seryl-Tyrosine; Tryptophanyl-Threonyl-Glutamate; Tryptophanyl-Threonyl-Isoleucine; Tryptophanyl-Threonyl-Tyrosine; Tryptophanyl-Tyrosyl-Glutamine; Tryptophanyl-Tyrosyl-Tyrosine; Tryptophanyl-Valyl-Aspartate; Tyrosyl-Alanine; Tyrosyl-Alaninyl-Phenylalanine; Tyrosyl-Arginyl-Glutamate; Tyrosyl-Arginyl-Serine.
Boundary reactions, extracellular, closed by default: Tyrosyl-Aspartyl-Arginine; Tyrosyl-Cysteinyl-Glycine; Tyrosyl-Cysteinyl-Threonine; Tyrosyl-Glutamate; Tyrosyl-Leucyl-Arginine; Tyrosyl-Phenylalanyl-Tyrosine; Tyrosyl-Threonine; Tyrosyl-Tryptophanyl-Phenylalanine; Tyrosyl-Tyrosine; Tyrosyl-Valyl-Methionine; Valyl-Arginyl-Glycine; Valyl-Histidyl-Asparagine; Valyl-Leucyl-Phenylalanine; Valyl-Lysyl-Tyrosine; Valyl-Phenylalanyl-Arginine; Valyl-Prolyl-Tryptophan; Valyl-Seryl-Arginine; Valyl-Tryptophanyl-Phenylalanine; Valyl-Tryptophanyl-Valine; Valyl-Valine; Tryptophanyl-Glycyl-Aspartate; Hexanoate (N-C6:0); core 4; glcnac-alpha-1,4-core 1; de-Fuc form of PA6 (wo peptide linkage); cis-aconitate; 5beta-cholestane-3alpha,7alpha,26-triol; Glycyl-Phenylalanine; maltohexaose; 2-methylbutyrylglycine; 3-methylcrotonoylglycine; N-Acetyl-Tyrosine; Vanil-Lactate; N-Acetylvanilalanine; 2-Methyl-3-Hydroxy-Butyrate; 3-Methyl-Glutaconate; 3-Methyl-Glutarate; Propionyl-Glycine; Mevalonate-Lactone; Tiglyl Glycine; Glutaconate; 3-Hydroxyisovaleric Acid; 5-Hydroxyhexanoic Acid; 7-Hydroxy-Octanoate; Ethylmalonic Acid; Hexanoyl-Glycine; Methyl-Succinate; Suberyl-Glycine; Trans,Cis,Cis-2,11,14-Eicosatrienoic Acid; isobutyrylglycine; succinate semialdehyde; cholesterol-ester-palm; tryptamine; S-adenosylmethioninamine; apoB100; apoC2; apoC3; 5-S-Cysteinyldopamine; 6,7-dihydroxy-1,2,3,4-tetrahydroisoquinoline; GD2; GD1a; 5-S-Cysteinylglycine Dopa; 5-S-cysteinyldopa; GM1b; GD1b; GT1b; 3-Dehydrochenodeoxychollyc acid; 7oxo-3alpha-hydroxy-5beta-cholan-24-oic acid; 3-Dehydrocholic acid; 3oxo-7alpha,12alpha-Dihydroxy-5beta-cholan-24-oic acid; 3-dehydro-Deoxycholate; 3-dehydro-Lithocholate; Cholic acid-24glucuronide, CA-24G; Cholic acid 3-sulfate; Chenodeoxycholic acid-24glucuronide, CDCA-24G; Chenodeoxycholic acid-3glucuronide, CDCA-3G; Deoxycholic acid-24glucuronide, CDA-24G; Deoxycholic acid-3glucuronide, CDA-3G; Deoxycholic acid 3-sulfate; Glycocholic acid 3-sulfate; Glycochenodeoxycholic acid 3-sulfate; Glycodeoxycholic acid 3-sulfate; Glycoursodeoxycholic acid 3-sulfate; Hyocholic acid-24glucuronide, HCA-24G; Hyocholic acid-6glucuronide, HCA-6G; Hyodeoxycholic acid-24glucuronide, HDCA-24G; Hyodeoxycholic acid-6glucuronide, HDCA-6G; Hyocholic acid; gamma-Muricholate; Lithocholic acid-24glucuronide, CDCA-24G; Lithocholic acid-3glucuronide, CDCA-3G; Lithocholic acid 3-sulfate; Taurocholic acid 3-sulfate; Taurochenodeoxycholic acid 3-sulfate; Taurodeoxycholic acid 3-sulfate; Taurohyocholic acid; N-(3alpha,6alpha,7alpha-Trihydroxy-5beta-cholan-24-oyl)taurine; Tauroursodeoxycholic acid 3-sulfate; 13,31-O-Didesmethyl-tacrolimus; 13-O-desmethyl tacrolimus, 13-DMT or M-I; 13,15-O-didesmethyl tacrolimus; 15,31-O-Didesmethyl-tacrolimus; 15-DMT or M-III, 15-O-desmethyl tacrolimus; 1-hydroxy S-ibuprofen; 1-hydroxy S-ibuprofen-glucuronide; 1'-OH-midazolam-glucuronide; 1'-OH-midazolam; 2-hydroxy-atorvastatin-acid / ortho-hydroxy-atorvastatin acid; 2-hydroxy-atorvastatin-acyl-glucuronide; 2-hydroxy-atorvastatin-lactone / ortho-hydroxy-atorvastatin lactone; 2-hydroxy-R-ibuprofen; 2-hydroxy-S-ibuprofen; 2-hydroxy S-ibuprofen-glucuronide; 31-DMT or M-II, 31-O-desmethyl tacrolimus; 3'-alpha,5'beta-dihydroxy-pravastatin / 3'-alpha5'beta6'beta-trihydroxy pravastatin; 3',5'-dihydrodiol-simvastatin-lactone form; 3-hydroxy R-ibuprofen; 3-hydroxy S-ibuprofen; 3-hydroxy S-ibuprofen-glucuronide; 3''-hydroxy-lovastatin acid form; 3'-hydroxy-simvastatin-acid form; 3-alpha-iso-pravastatin; 3-hydroxy-acetaminophen; 4-beta-OH-gliclazide; 4-hydroxy-atorvastatin-acid / para-hydroxy-atorvastatin acid; 4-OH-midazolam-glucuronide; 4-OH-midazolam; 3-keto-5,6,-dihydroxy-pravastatin; 5,6-epoxy-3-alpha-iso-pravastatin; 5-hydroxy-fluvastatin; 5-hydroxy-fluvastatin-glucuronide; 6-alpha-OH-gliclazide; 6-beta-OH-gliclazide; 6-beta-OH-gliclazide-glucuronide; 6'-beta-carboxy-simvastatin-acid form; 6-epipravastatin; 6'-beta-hydroxy-methyl-simvastatin-acid form; 6'-beta-hydroxy simvastatin acid; 6-hydroxy-fluvastatin; 6-hydroxy-fluvastatin-glucuronide; 7-alpha-OH-gliclazide; 7-beta-OH-gliclazide; 7-beta-OH-gliclazide-glucuronide; 7-hydroxy-3-alpha-iso-pravastatin; Acetaminophen glucuronide; acetaminophen-glutathione-conjugate; AM1A4N (cyclosporine); AM1Ac (cyclosporine); AM1A (cyclosporine); AM1AL (cyclosporine); AM1c4N9 (cyclosporine); AM1c9 (cyclosporine); AM1c (cyclosporine); AM1c-glucuronide (cyclosporine).
Boundary reactions, extracellular, closed by default: AM1 (cyclosporine); AM4N9 (cyclosporine); AM4N (cyclosporine); atorvastatin-acid; R-carboxy ibuprofen; S-carboxy ibuprofen; S-carboxy ibuprofen glucuronide; carboxy-gliclazide; cerivastatin; cerivastatin-M1; cerivastatin-M23; cerivastatin-M24; cyclosporine-sulphate; cysteine-conjugate-acetaminophen; N-desisopropyl-fluvastatin; dehydro-gliclazide; 31-O-Desmethyl,19-Hydroxy,37, 39-Epoxy-tacrolimus; des-isopropyl-dihydro-fluvastatin-tetranor; des-isopropyl-dihydro-fluvastatin-tetranor-glucuronide; glucuronide-conjugate of 3-methoxy-acetaminophen; Gliclazide; glucuronide-thiomethyl-acetaminophen conjugate; ibuprofen acyl glucuronide; Losartan-E3174/ losartan-M6; Losartan; Losartan-N1-glucuronide; Losartan-M1; Losartan-M2; Losartan-M4 (glucuronide derivative); Losartan-M5; Losartan-N2-glucuronide / Losartan-M7; Midazolam-glucuronide; acetaminophen-mercapturate-conjugate/N-acetyl-cysteine-acetaminophen; Methyl-hydroxy-gliclazide; N-desmethyl-rosuvastatin; acid metabolite of nifedipine; lactone form of nifedipine; oxypurinol-1-riboside; oxypurinol-7-riboside; des-isoproylpropionic-acid-fluvastatin; pitavastatin; pitavastatin-lactone; pitavastatin-M3; pravastatin glucuronide; rosuvastatin; rosuvastatin-5S-lactone; sulphate-conjugate-3-methoxy-acetaminophen; simvastatin lactone form; simvastatin dihydroxy acid form; sulphate-conjugate of thiomethyl-acetaminophen; taurine conjugate of S-ibuprofen; threo-isomer of fluvastain; trans-lactone-fluvastatin; Torasemide; Torasemide-M1; Torasemide-M3; Torasemide-M5; triol metabolite of pravastatin; thiomethyl-sulphoxide-acetaminophen-glucuronide; thiomethyl-sulphoxide-acetaminophen-sulphate; 1-alpha,25-dihydroxyvitamin D2; 1,2-diacylglycerol-VLDL pool; 1-acylglycerol-VLDL pool; fatty acid-uptake pool; (11Z,14Z)-eicosadienoic acid; (7Z)-tetradecenoic acid; 8,11-eicosadienoic acid; carbonate; 20-hydroxy-arachidonate; 1,2-diacylglycerol-LD-PC pool; N-formyl-L-glutamate; tauro-hyodeoxycholic acid.